Cofactor and Prosthetic Group Metabolism in an organism or community that the file does not name
Subsystem of NP_bin_25_pep (JianfengLiu1/Biohydrogen_GEMs_iMeta), a genome-scale metabolic model of an organism or community that the file does not name. It holds 13 reactions and 9 genes.
The model file names no subsystems; reactions are grouped by the subsystem or pathway that their identifiers have in BiGG, VMH, KEGG or MetaCyc, so a group may be only a fragment of its pathway.

1. Lipoate-ATP adenylate transferase (LIPATPT_2)
   ATP + H+ + Lipoate => Lipoyl-AMP + Diphosphate  (cytosol)
   Genes: NP_bin_25_GM000336

2. Nucleotide phosphatase (NP1_1)
   Nicotinate D-ribonucleoside + Phosphate <=> Nicotinate + Alpha-D-Ribose 1-phosphate + H+  (cytosol)
   Genes: NP_bin_25_GM000405

3. Purine-nucleoside phosphorylase (PNP_1)
   Phosphate + N Ribosylnicotinamide <=> Nicotinamide + Alpha-D-Ribose 1-phosphate + H+  (cytosol)
   Genes: NP_bin_25_GM000405

4. Staphyloferrin A Mediated Iron Acquisition (SMIA1)
   Fe2+ + Staphyloferrin A <=> Iron bound extracellular staphyloferrin A  (extracellular space)
   Genes: NP_bin_25_GM001234

5. Staphyloferrin B Mediated Iron Acquisition (SMIB1)
   Fe2+ + Staphyloferrin B <=> Iron bound extracellular staphyloferrin B  (extracellular space)
   Genes: NP_bin_25_GM001234

6. Superoxide dismutase (SPODM_1)
   2 Superoxide anion + 2 H+ => Hydrogen peroxide + O2  (cytosol)
   Genes: NP_bin_25_GM001783

7. Hydrogen peroxide reductase (thioredoxin) (THIORDXi), EC 1.11.1.15, 1.11.1.16
   Hydrogen peroxide + Reduced thioredoxin => 2 H2O + Oxidized thioredoxin  (cytosol)
   Genes: NP_bin_25_GM001229 or NP_bin_25_GM001300

8. Pantothenate synthase (PANTS_1)
   Beta-Alanine + ATP + (R)-Pantoate => (R)-Pantothenate + AMP + Diphosphate  (cytosol)

9. Pantothenate kinase (PNTK_1)
   ATP + (R)-Pantothenate => D-4'-Phosphopantothenate + ADP  (cytosol)

10. Thiazole phosphate synthesis (THZPSN_1)
   ATP + L-Cysteine + 1-deoxy-D-xylulose 5-phosphate + L-Tyrosine => 4-Hydroxy-benzyl alcohol + 4-Methyl-5-(2-phosphoethyl)-thiazole + L-Alanine + AMP + CO2 + H2O + Diphosphate  (cytosol)

11. Glycine-cleavage complex (GCCa_1)
   GcvH N6-(lipoyl)lysine + Glycine + H+ => CO2 + S-Aminomethyldihydrolipoylprotein (gcvH)  (cytosol)
   Genes: NP_bin_25_GM000109 and NP_bin_25_GM000713

12. Glycine cleavage complex (GCCb_1)
   S-Aminomethyldihydrolipoylprotein (gcvH) + 5,6,7,8-Tetrahydrofolate => Dihydrolipolprotein (gcvH) + 5,10-Methylenetetrahydrofolate + Ammonium  (cytosol)
   Genes: NP_bin_25_GM000108 and NP_bin_25_GM000109

13. Glycine-cleavage complex (GCCc_1)
   Dihydrolipolprotein (gcvH) + NAD+ <=> GcvH N6-(lipoyl)lysine + H+ + NADH  (cytosol)
   Genes: NP_bin_25_GM000109